Cardiolipin Biosynthesis CL(16:1(9Z)/16:1(9Z)/18:3(6Z,9Z,12Z)/20:4(8Z,11Z,14Z,17Z)) (SMP0083979, PW084997)

Organism: Caenorhabditis elegans
Category: Metabolite Pathway / Metabolic

Summary:
Cardiolipin (CL) is an important component of the inner mitochondrial membrane where it constitutes about 20% of the total lipid composition. It is essential for the optimal function of numerous enzymes that are involved in mitochondrial energy metabolism (Wikipedia). Cardiolipin biosynthesis occurs mainly in the mitochondria, but there also exists an alternative synthesis route for CDP-diacylglycerol that takes place in the endoplasmic reticulum. This second route may supplement this pathway. All membrane-localized enzymes are coloured dark green in the image. First, dihydroxyacetone phosphate (or glycerone phosphate) from glycolysis is used by the cytosolic enzyme glycerol-3-phosphate dehydrogenase [NAD(+)] to synthesize sn-glycerol 3-phosphate. Second, the mitochondrial outer membrane enzyme glycerol-3-phosphate acyltransferase esterifies an acyl-group to the sn-1 position of sn-glycerol 3-phosphate to form 1-acyl-sn-glycerol 3-phosphate (lysophosphatidic acid or LPA). Third, the enzyme 1-acyl-sn-glycerol-3-phosphate acyltransferase converts LPA into phosphatidic acid (PA or 1,2-diacyl-sn-glycerol 3-phosphate) by esterifying an acyl-group to the sn-2 position of the glycerol backbone. PA is then transferred to the inner mitochondrial membrane to continue cardiolipin synthesis. Fourth, magnesium-dependent phosphatidate cytidylyltransferase catalyzes the conversion of PA into CDP-diacylglycerol. Fifth, CDP-diacylglycerol--glycerol-3-phosphate 3-phosphatidyltransferase synthesizes phosphatidylglycerophosphate (PGP). Sixth, phosphatidylglycerophosphatase and protein-tyrosine phosphatase dephosphorylates PGP to form phosphatidylglycerol (PG). Last, cardiolipin synthase catalyzes the synthesis of cardiolipin by transferring a phosphatidyl group from a second CDP-diacylglycerol to PG.

Reactions:
1. NADH + Dihydroxyacetone phosphate + Hydrogen Ion => NAD + Glycerol 3-phosphate; catalyst: Glycerol-3-phosphate dehydrogenase [NAD(+)], cytoplasmic (gpdh-2)
2. Palmitoleyl-CoA + Glycerol 3-phosphate => Coenzyme A + LPA(16:1(9Z)/0:0); catalyst: Probable glycerol-3-phosphate acyltransferase, mitochondrial (acl-6)
3. LPA(16:1(9Z)/0:0) + Palmitoleyl-CoA => Coenzyme A + PA(16:1(9Z)/16:1(9Z)); catalyst: Putative 1-acyl-sn-glycerol-3-phosphate acyltransferase acl-1 (acl-1)
4. Transport: PA(16:1(9Z)/16:1(9Z)) [Mitochondrial Outer Membrane] => PA(16:1(9Z)/16:1(9Z)) [Mitochondrial Inner Membrane]
5. Cytidine triphosphate + PA(16:1(9Z)/16:1(9Z)) => CDP-DG(16:1(9Z)/16:1(9Z)) + Pyrophosphate; catalyst: Phosphatidate cytidylyltransferase (cdgs-1); EC 2.7.7.41
6. CDP-DG(16:1(9Z)/16:1(9Z)) + Glycerol 3-phosphate => Cytidine monophosphate + PGP(16:1(9Z)/16:1(9Z)); catalyst: CDP-diacylglycerol--glycerol-3-phosphate 3-phosphatidyltransferase (pgs-1); EC 2.7.8.5
7. PGP(16:1(9Z)/16:1(9Z)) + Water => PG(16:1(9Z)/16:1(9Z)) + Phosphate; catalyst: Uncharacterized protein (F13D11.3)
8. PG(16:1(9Z)/16:1(9Z)) + CDP-DG(18:3(6Z,9Z,12Z)/20:4(8Z,11Z,14Z,17Z)) => Cytidine monophosphate + CL(16:1(9Z)/16:1(9Z)/18:3(6Z,9Z,12Z)/20:4(8Z,11Z,14Z,17Z)); catalyst: Probable cardiolipin synthase (CMP-forming) (crls-1)

Linked pathways:
Glycolysis via Dihydroxyacetone phosphate

Proteins:
Probable glycerol-3-phosphate dehydrogenase 2 (gpdh-2, P34517); Probable cardiolipin synthase (CMP-forming) (crls-1, O01916); Uncharacterized protein (F13D11.3, Q19388); CDP-diacylglycerol--glycerol-3-phosphate 3-phosphatidyltransferase (pgs-1, Q9BL79); Phosphatidate cytidylyltransferase (cdgs-1, P53439); Putative 1-acyl-sn-glycerol-3-phosphate acyltransferase acl-1 (acl-1, Q93841); Probable glycerol-3-phosphate acyltransferase, mitochondrial (acl-6, Q22949)

Metabolites:
CDP-DG(16:1(9Z)/16:1(9Z)); CDP-DG(18:3(6Z,9Z,12Z)/20:4(8Z,11Z,14Z,17Z)); CL(16:1(9Z)/16:1(9Z)/18:3(6Z,9Z,12Z)/20:4(8Z,11Z,14Z,17Z)); Coenzyme A; Cytidine monophosphate; Cytidine triphosphate; Dihydroxyacetone phosphate; Glycerol 3-phosphate; Hydrogen Ion; LPA(16:1(9Z)/0:0); NAD; NADH; PA(16:1(9Z)/16:1(9Z)); PG(16:1(9Z)/16:1(9Z)); PGP(16:1(9Z)/16:1(9Z)); Palmitoleyl-CoA; Phosphate; Pyrophosphate; Water

References:
PMID 22409430, PMID 28978773, PMID 26121959, PMID 7906398, PMID 9851916, PMID 24449268